AGORA2 Helicobacter pylori Hp H 18: ROS detoxification
Organism: Helicobacter pylori Hp H 18
3 reactions and 7 genes.
Reactions are grouped by the subsystem they have in other AGORA2 strains.

1. Superoxide Dismutase, EC 1.15.1.1
   2 H+ + 2 superoxide -> Hydrogen peroxide + O2  (cytoplasm)
   Genes: AYS30_RS03710

2. hydrogen peroxide reductase (thioredoxin), EC 1.11.1.7
   Hydrogen peroxide + Reduced thioredoxin -> 2 H2O + Oxidized thioredoxin  (cytoplasm)
   Genes: AYS30_RS07890 or AYS30_RS05055

3. Hydrogen-Peroxide:Hydrogen-Peroxide Oxidoreductase Ec:1.11.1.6
   2 Hydrogen peroxide -> 2 H2O + O2  (cytoplasm)
   Genes: WP_000247354.1 or AYS30_RS05295 or WP_000719603.1 or AYS30_RS02815 or WP_000719603.1 or AYS30_RS05295 or WP_000247354.1 or AYS30_RS02815

Genes: AYS30_RS03710, AYS30_RS07890, AYS30_RS05055, WP_000247354.1, AYS30_RS05295, WP_000719603.1, AYS30_RS02815